Methionine Metabolism in Helicobacter pylori 26695
Subsystem of Helicobacter pylori 26695 (SystemsBioinformatics/cbmpy), a genome-scale metabolic model of Helicobacter pylori 26695. It holds 8 reactions and 3 genes.

1. Homoserine O trans acetylase (HSERTA), EC 2.3.1.31
   Acetyl-CoA + L-Homoserine <=> O Acetyl L homoserine + CoA  (cytosol)

2. O acetylhomoserine thiol lyase (AHSERL2), EC 2.5.1.49
   O Acetyl L homoserine + Hydrogen sulfide => Acetate + H+ + L-Homocysteine  (cytosol)
   Genes: HP0106

3. Metb1 (METB1), EC 2.5.1.48
   O Acetyl L homoserine + L-Cysteine <=> Acetate + L-Cystathionine + H+  (cytosol)
   Genes: HP0106

4. O-succinylhomoserine lyase (L-cysteine) (SHSL1), EC 2.5.1.48
   L-Cysteine + O-Succinyl-L-homoserine <=> L-Cystathionine + H+ + Succinate  (cytosol)
   Genes: HP0106

5. O-succinylhomoserine lyase (H2S) (SHSL2r), EC 2.5.1.-, 2.5.1.48
   Hydrogen sulfide + O-Succinyl-L-homoserine <=> H+ + L-Homocysteine + Succinate  (cytosol)
   Genes: HP0106

6. O succinylhomoserine lyase elimination reversible (SHSL4r), EC 2.5.1.48, 4.2.99.9, 4.3.1
   H2O + O-Succinyl-L-homoserine <=> 2-Oxobutanoate + H+ + Ammonium + Succinate  (cytosol)
   Genes: HP0106

7. Serine O-acetyltransferase (SERAT), EC 2.3.1.30
   Acetyl-CoA + L-Serine <=> O-Acetyl-L-serine + CoA  (cytosol)
   Genes: HP1210

8. Cysteine synthase (CYSS), EC 2.5.1.47, 2.5.1.65
   O-Acetyl-L-serine + Hydrogen sulfide => Acetate + L-Cysteine + H+  (cytosol)
   Genes: HP0107

Genes: HP0106, HP0107, HP1210